One subsystem of Lactobacillus acidophilus DSM 20079 = JCM 1132 = NBRC 13951 (Tjmoutinho/Lactobacillus), a genome-scale metabolic model of Lactobacillus acidophilus DSM 20079 = JCM 1132 = NBRC 13951 = CIP 76.13: 7 reactions and 4 genes.
The model file names no subsystems; reactions are grouped by the subsystem or pathway that their identifiers have in BiGG, VMH, KEGG or MetaCyc, so a group may be only a fragment of its pathway.

1. N6-Acetyl-LL-2,6-diaminoheptanedioate amidohydrolase, EC 3.5.1.47
   H2O + N-acetyl-LL-2,6-diaminopimelate <=> Acetate + LL-2,6-Diaminopimelate  (cytosol)
   Genes: 1423717_._5_._peg_._393

2. LL-2,6-Diaminoheptanedioate 2-epimerase, EC 5.1.1.7
   LL-2,6-Diaminopimelate <=> meso-2,6-Diaminopimelate  (cytosol)
   Genes: 1423717_._5_._peg_._389

3. meso-2,6-diaminoheptanedioate carboxy-lyase (L-lysine-forming), EC 4.1.1.20
   H+ + meso-2,6-Diaminopimelate => CO2 + L-Lysine  (cytosol)
   Genes: 1423717_._5_._peg_._391

4. UDP-N-acetylmuramoyl-L-alanyl-D-glutamate:(L)-meso-2,6-diaminoheptanedioate gamma-ligase (ADP-forming), EC 6.3.2.13
   ATP + meso-2,6-Diaminopimelate + UDP-N-acetylmuramoyl-L-alanyl-D-glutamate => ADP + Phosphate + H+ + UDP-N-acetylmuramoyl-L-alanyl-D-gamma-glutamyl-meso-2-6-diaminopimelate  (cytosol)

5. UDP-N-acetylmuramoyl-L-alanyl-D-glutamyl-meso-2,6-diaminoheptanedioate:D-alanyl-D-alanine ligase(ADP-forming), EC 6.3.2.10, 6.3.2.15
   ATP + Ala-Ala + UDP-N-acetylmuramoyl-L-alanyl-D-gamma-glutamyl-meso-2-6-diaminopimelate => ADP + Phosphate + H+ + UDP-N-acetylmuramoyl-L-alanyl-D-glutamyl-6-carboxy-L-lysyl-D-alanyl- D-alanine  (cytosol)

6. rxn03012, EC 3.5.99.-
   L-2-Amino-6-oxopimelate => H2O + H+ + tetrahydrodipicolinate  (cytosol)

7. Acetyl-CoA:L-2,3,4,5-tetrahydrodipicolinate N2-acetyltransferase, EC 2.3.1.89
   H2O + Acetyl-CoA + tetrahydrodipicolinate <=> CoA + L-2-Acetamido-6-oxopimelate  (cytosol)
   Genes: 1423717_._5_._peg_._392

Subsystem: Lysine biosynthesis